One subsystem of AGORA2 Escherichia coli G58 1, a genome-scale metabolic model of Escherichia coli G58 1, version 2.01: 20 reactions and 16 genes.

reaction | equation | compartment | EC | gene rule | PMID
1-deoxy-D-xylulose 5-phosphate synthase | Glyceraldehyde 3-phosphate + H+ + Pyruvate => CO2 + 1-deoxy-D-xylulose 5-phosphate | cytosol | 4.1.3.37 | 754078.3.590.peg | -
1-deoxy-D-xylulose reductoisomerase, reversible | 1-deoxy-D-xylulose 5-phosphate + H+ + NADPH <=> 2-C-methyl-D-erythritol 4-phosphate + NADP+ | cytosol | 1.1.1.267 | BE95_RS20105 or WP_000811923.1 | -
2-C-methyl-D-erythritol 4-phosphate cytidylyltransferase | 2-C-methyl-D-erythritol 4-phosphate + CTP + H+ => 4-(cytidine 5-diphospho)-2-C-methyl-D-erythritol + Diphosphate | cytosol | 2.7.7.60 | WP_000246138.1 or BE95_RS08030 | -
4-(cytidine 5-diphospho)-2-C-methyl-D-erythritol kinase | 4-(cytidine 5-diphospho)-2-C-methyl-D-erythritol + ATP => 2-phospho-4-(cytidine 5-diphospho)-2-C-methyl-D-erythritol + ADP + H+ | cytosol | 2.7.1.148 | BE95_RS15160 | -
2-C-methyl-D-erythritol 2,4-cyclodiphosphate synthase | 2-phospho-4-(cytidine 5-diphospho)-2-C-methyl-D-erythritol => 2-C-methyl-D-erythritol 2,4-cyclodiphosphate + CMP | cytosol | 4.6.1.12 | WP_001219242.1 or BE95_RS08035 | -
2C-methyl-D-erythritol 2,4 cyclodiphosphate dehydratase | 2-C-methyl-D-erythritol 2,4-cyclodiphosphate + NADH => 1-hydroxy-2-methyl-2-(E)-butenyl 4-diphosphate + H2O + NAD+ | cytosol | 1.17.7.1 | BE95_RS09060 | -
1-hydroxy-2-methyl-2-(E)-butenyl 4-diphosphate reductase (dmpp) | 1-hydroxy-2-methyl-2-(E)-butenyl 4-diphosphate + H+ + NADH => Dimethylallyl diphosphate + H2O + NAD+ | cytosol | 1.17.1.2 | BE95_RS20800 or WP_001166395.1 | -
Dimethylallyl-diphosphate:aspulvinone-E dimethylallyltransferase | Aspulvinone E + 2 Dimethylallyl diphosphate <=> Aspulvinone H + 2 Diphosphate | cytosol | - | BE95_RS01815 | -
4-hydroxy-3-methylbut-2-enyl diphosphate reductase (NADP), reversible | 1-hydroxy-2-methyl-2-(E)-butenyl 4-diphosphate + H+ + NADPH <=> Dimethylallyl diphosphate + H2O + NADP+ | cytosol | 1.17.1.2 | WP_001166395.1 or BE95_RS20800 | -
dimethylallyl-diphosphate:leachianone-G 2-dimethylallyltransferase | Dimethylallyl diphosphate + Leachianone G <=> Diphosphate + Sophoraflavanone G | cytosol | - | BE95_RS01165 | -
dimethylallyl-diphosphate:naringenin 8-dimethylallyltransferase | Dimethylallyl diphosphate + Naringenin <=> Flavaprenin + Diphosphate | cytosol | - | BE95_RS02360 | -
1-hydroxy-2-methyl-2-(E)-butenyl 4-diphosphate reductase (ipdp) | 1-hydroxy-2-methyl-2-(E)-butenyl 4-diphosphate + H+ + NADH => H2O + Isopentenyl diphosphate + NAD+ | cytosol | 1.17.1.2 | BE95_RS20800 or WP_001166395.1 | -
geranylgeranyltranstransferase | 2-trans,6-trans,10-trans-geranylgeranyl diphosphate(3-) + Isopentenyl diphosphate => all-trans-Pentaprenyl diphosphate + Diphosphate | cytosol | 2.5.1.81 | BE95_RS06035 | -
trans-pentaprenyltranstransferase | Isopentenyl diphosphate + all-trans-Pentaprenyl diphosphate => all-trans-Hexaprenyl diphosphate + Diphosphate | cytosol | 2.5.1.90 | BE95_RS06035 | -
trans-hexaprenyltranstransferase | all-trans-Hexaprenyl diphosphate + Isopentenyl diphosphate => all-trans-Heptaprenyl diphosphate + Diphosphate | cytosol | 2.5.1.30 | BE95_RS06035 | -
all-trans-Heptaprenyltransferase | all-trans-Heptaprenyl diphosphate + Isopentenyl diphosphate => all-trans-Octaprenyl diphosphate + Diphosphate | cytosol | 2.5.1.90 | BE95_RS06035 | -
prenyl transferase | Farnesyl diphosphate + 4 Isopentenyl diphosphate => all-trans-Heptaprenyl diphosphate + 4 Diphosphate | cytosol | 2.5.1.30 | - | -
isopentenyl-diphosphateNAD(P)+ oxidoreductase | 1-hydroxy-2-methyl-2-(E)-butenyl 4-diphosphate + H+ + NADPH => H2O + Isopentenyl diphosphate + NADP+ | cytosol | 1.17.1.2 | BE95_RS20800 or WP_001166395.1 | -
S-prenyl-L-cysteine:oxygen oxidoreductase | H2O + O2 + Prenyl-L-cysteine => L-cysteine + Hydrogen peroxide + Prenal | cytosol | - | WP_001295196.1 | -
solanesyl-diphosphate:4-hydroxybenzoate nonaprenyltransferase | 4-hydroxybenzoate + all-trans-Nonaprenyl diphosphate; solanesyl diphosphate <=> Nonaprenyl-4-hydroxybenzoate + Diphosphate | cytosol | - | BE95_RS01815 | -

Genes: BE95_RS15160, BE95_RS01815, BE95_RS20800, WP_001166395.1, BE95_RS20105, WP_000811923.1, 754078.3.590.peg, BE95_RS06035, BE95_RS01165, BE95_RS09060, WP_001219242.1, BE95_RS08035, WP_000246138.1, BE95_RS08030, BE95_RS02360, WP_001295196.1

Subsystem: Terpenoid backbone biosynthesis